One subsystem of Hyphomicrobium-nitrativorans (paromita98/RECONSTRUCTION-OF-GENOME-SCALE-METABOLIC-MODEL), a genome-scale metabolic model of Hyphomicrobium nitrativorans: 45 reactions and 2 genes.

1. Succinyl-CoA:acetyl-CoA C-acyltransferase, EC 2.3.1.9, 2.3.1.16
   CoA + 3-Oxoadipyl-CoA => Acetyl-CoA + Succinyl-CoA  (cytosol)
   Genes: NC_022997_1_2401796_2400543

2. acetyl-CoA:propanoyl-CoA 2-C-acetyltransferase, EC 2.3.1.9, 2.3.1.16
   Acetyl-CoA + Propionyl-CoA <=> CoA + 2-Methylacetoacetyl-CoA  (cytosol)
   Genes: NC_022997_1_2401796_2400543

3. butanoyl-CoA:acetyl-CoA C-butanoyltransferase, EC 2.3.1.9, 2.3.1.16
   Acetyl-CoA + Butyryl-CoA <=> CoA + 3-Oxohexanoyl-CoA  (cytosol)
   Genes: NC_022997_1_2401796_2400543

4. (S)-Hydroxyhexanoyl-CoA:NAD+ oxidoreductase, EC 1.1.1.35
   NAD + (S)-Hydroxyhexanoyl-CoA <=> H+ + NADH + 3-Oxohexanoyl-CoA  (cytosol)
   Genes: NC_022997_1_2403866_2401920

5. Octanoyl-CoA:acetyl-CoA C-acyltransferase, EC 2.3.1.9, 2.3.1.16
   Acetyl-CoA + Octanoyl-CoA <=> CoA + 3-Oxodecanoyl-CoA  (cytosol)
   Genes: NC_022997_1_2401796_2400543

6. (S)-Hydroxydecanoyl-CoA:NAD+ oxidoreductase, EC 1.1.1.35
   NAD + (S)-Hydroxydecanoyl-CoA <=> H+ + NADH + 3-Oxodecanoyl-CoA  (cytosol)
   Genes: NC_022997_1_2403866_2401920

7. myristoyl-CoA:acetylCoA C-myristoyltransferase, EC 2.3.1.9, 2.3.1.16
   Acetyl-CoA + Myristoyl-CoA <=> CoA + 3-Oxopalmitoyl-CoA  (cytosol)
   Genes: NC_022997_1_2401796_2400543

8. (S)-3-Hydroxyhexadecanoyl-CoA:NAD+ oxidoreductase, EC 1.1.1.35
   NAD + (S)-3-Hydroxyhexadecanoyl-CoA <=> H+ + NADH + 3-Oxopalmitoyl-CoA  (cytosol)
   Genes: NC_022997_1_2403866_2401920

9. Decanoyl-CoA:acetyl-CoA C-acyltransferase, EC 2.3.1.9, 2.3.1.16
   Acetyl-CoA + Decanoyl-CoA <=> CoA + 3-Oxododecanoyl-CoA  (cytosol)
   Genes: NC_022997_1_2401796_2400543

10. (S)-3-Hydroxydodecanoyl-CoA:NAD+ oxidoreductase, EC 1.1.1.35
   NAD + (S)-3-Hydroxydodecanoyl-CoA <=> H+ + NADH + 3-Oxododecanoyl-CoA  (cytosol)
   Genes: NC_022997_1_2403866_2401920

11. Hexanoyl-CoA:acetyl-CoA C-acyltransferase, EC 2.3.1.9, 2.3.1.16
   Acetyl-CoA + Hexanoyl-CoA <=> CoA + 3-Oxooctanoyl-CoA  (cytosol)
   Genes: NC_022997_1_2401796_2400543

12. (S)-Hydroxyoctanoyl-CoA:NAD+ oxidoreductase, EC 1.1.1.35
   NAD + (S)-Hydroxyoctanoyl-CoA <=> H+ + NADH + 3-Oxooctanoyl-CoA  (cytosol)
   Genes: NC_022997_1_2403866_2401920

13. rxn03796, EC 2.3.1.9, 2.3.1.16
   CoA + Benzoyl acetyl-CoA <=> H+ + Acetyl-CoA + Benzoyl-CoA  (cytosol)
   Genes: NC_022997_1_2401796_2400543

14. Acyl-CoA:acetyl-CoA C-acyltransferase, EC 2.3.1.9, 2.3.1.16
   Acetyl-CoA + Acyl-CoA <=> CoA + 3-Oxoacyl-CoA  (cytosol)
   Genes: NC_022997_1_2401796_2400543

15. (3S)-3-Hydroxyacyl-CoA:NAD+ oxidoreductase, EC 1.1.1.35
   NAD + (S)-3-Hydroxyacyl-CoA <=> H+ + NADH + 3-Oxoacyl-CoA  (cytosol)
   Genes: NC_022997_1_2403866_2401920

16. Lauroyl-CoA:acetyl-CoA C-acyltransferase, EC 2.3.1.9, 2.3.1.16
   Acetyl-CoA + Lauroyl-CoA <=> CoA + 3-Oxotetradecanoyl-CoA  (cytosol)
   Genes: NC_022997_1_2401796_2400543

17. (S)-3-Hydroxytetradecanoyl-CoA:NAD+ oxidoreductase, EC 1.1.1.35
   H+ + NADH + 3-Oxotetradecanoyl-CoA => NAD + (S)-3-Hydroxytetradecanoyl-CoA  (cytosol)
   Genes: NC_022997_1_2403866_2401920

18. rxn07681, EC 2.3.1.9, 2.3.1.16
   Acetyl-CoA + OPC6-CoA <=> CoA + 3-Oxo-OPC8-CoA  (cytosol)
   Genes: NC_022997_1_2401796_2400543

19. rxn07680, EC 1.1.1.35
   NAD + 3-Hydroxy-OPC8-CoA <=> H+ + NADH + 3-Oxo-OPC8-CoA  (cytosol)
   Genes: NC_022997_1_2403866_2401920

20. rxn07685, EC 2.3.1.9, 2.3.1.16
   Acetyl-CoA + OPC4-CoA <=> CoA + 3-Oxo-OPC6-CoA  (cytosol)
   Genes: NC_022997_1_2401796_2400543

21. rxn07684, EC 1.1.1.35
   NAD + 3-Hydroxy-OPC6-CoA <=> H+ + NADH + 3-Oxo-OPC6-CoA  (cytosol)
   Genes: NC_022997_1_2403866_2401920

22. rxn07689, EC 2.3.1.9, 2.3.1.16
   Acetyl-CoA + (+)-7-Isojasmonic acid CoA <=> CoA + 3-Oxo-OPC4-CoA  (cytosol)
   Genes: NC_022997_1_2401796_2400543

23. rxn07688, EC 1.1.1.35
   NAD + 3-Hydroxy-OPC4-CoA <=> H+ + NADH + 3-Oxo-OPC4-CoA  (cytosol)
   Genes: NC_022997_1_2403866_2401920

24. rxn07727, EC 2.3.1.9, 2.3.1.16
   Acetyl-CoA + (4Z,7Z,10Z,13Z,16Z,19Z)-Docosahexaenoyl-CoA <=> CoA + (6Z,9Z,12Z,15Z,18Z,21Z)-3-Oxotetracosahexa-6,9,12,15,18,21-enoyl-CoA  (cytosol)
   Genes: NC_022997_1_2401796_2400543

25. rxn07743, EC 2.3.1.9, 2.3.1.16
   Acetyl-CoA + (4Z,7Z,10Z,13Z,16Z)-Docosapentaenoyl-CoA <=> CoA + (6Z,9Z,12Z,15Z,18Z)-3-Oxotetracosapenta-6,9,12,15,18-enoyl-CoA  (cytosol)
   Genes: NC_022997_1_2401796_2400543

26. 7-methyl-3-oxo-6-octenoyl-CoA:acetyl-CoA C-acyltransferase, EC 2.3.1.9, 2.3.1.16
   CoA + 7-Methyl-3-oxo-6-octenoyl-CoA <=> Acetyl-CoA + 5-Methylhex-4-enoyl-CoA  (cytosol)
   Genes: NC_022997_1_2401796_2400543

27. 3-methylcrotonyl-CoA:acetyl-CoA C-acyltransferase, EC 2.3.1.9, 2.3.1.16
   CoA + 5-Methyl-3-oxo-4-hexenoyl-CoA <=> H+ + Acetyl-CoA + Dimethylacryloyl-CoA  (cytosol)
   Genes: NC_022997_1_2401796_2400543

28. 4-Hydroxybenzoyl-CoA hydrolase, EC 3.1.2.23
   H2O + 4-Hydroxybenzoyl-CoA => 2 H+ + CoA + 4-Hydroxybenzoate  (cytosol)

29. 4-Coumarate:CoA ligase (AMP-forming), EC 6.2.1.12
   ATP + CoA + 4-Coumarate => H+ + AMP + PPi + 4-Coumaroyl-CoA  (cytosol)

30. Caffeate:CoA ligase (AMP-forming), EC 6.2.1.12
   ATP + CoA + Caffeate => H+ + AMP + PPi + Caffeoyl-CoA  (cytosol)

31. (S)-3-Hydroxybutanoyl-CoA:NAD+ oxidoreductase, EC 1.1.1.35
   NAD + (S)-3-Hydroxybutyryl-CoA <=> H+ + NADH + Acetoacetyl-CoA  (cytosol)
   Genes: NC_022997_1_2403866_2401920

32. Ferulate:CoA ligase (AMP-forming), EC 6.2.1.34
   ATP + CoA + Ferulate => H+ + AMP + PPi + Feruloyl-CoA  (cytosol)

33. Sinapate:CoA ligase (AMP-forming), EC 6.2.1.12
   ATP + CoA + Sinapate => H+ + AMP + PPi + Sinapoyl-CoA  (cytosol)

34. trans-Cinnamate:CoA ligase (AMP-forming), EC 6.2.1.12
   ATP + CoA + (E)-Cinnamate => H+ + AMP + PPi + Cinnamoyl-CoA  (cytosol)

35. 3alpha,7alpha,24-trihydroxy-5beta-cholestanoyl-CoA:NAD+ oxidoreductase, EC 1.1.1.35
   NAD + 3alpha,7alpha,24-Trihydroxy-5beta-cholestanoyl-CoA <=> H+ + NADH + 3alpha,7alpha-Dihydroxy-5beta-24-oxocholestanoyl-CoA  (cytosol)
   Genes: NC_022997_1_2403866_2401920

36. acetyl-CoA C-acyltransferase, putative / 3-ketoacyl-CoA thiolase, putative, EC 2.3.1.9, 2.3.1.16
   CoA + 3alpha,7alpha-Dihydroxy-5beta-24-oxocholestanoyl-CoA => Propionyl-CoA + Chenodeoxyglycocholoyl-CoA  (cytosol)
   Genes: NC_022997_1_2401796_2400543

37. 3alpha,7alpha,12alpha,24-tetrahydroxy-5beta-cholestanoyl-CoA:NAD+ oxidoreductase, EC 1.1.1.35
   NAD + 3alpha,7alpha,12alpha,24-Tetrahydroxy-5beta-cholestanoyl-CoA <=> H+ + NADH + 3alpha,7alpha,12alpha-Trihydroxy-5beta-24-oxocholestanoyl-CoA  (cytosol)
   Genes: NC_022997_1_2403866_2401920

38. 3alpha,7alpha,12alpha,24-tetrahydroxy-5beta-cholestanoyl-CoA:NAD+ oxidoreductase, EC 1.1.1.35
   NAD + (24R,25R)-3alpha,7alpha,12alpha,24-Tetrahydroxy-5beta-cholestan-26- oyl-CoA <=> H+ + NADH + 3alpha,7alpha,12alpha-Trihydroxy-5beta-24-oxocholestanoyl-CoA  (cytosol)
   Genes: NC_022997_1_2403866_2401920

39. (3S)-3-Hydroxyacyl-CoA:NAD+ oxidoreductase, EC 1.1.1.35
   NAD + (Hydroxymethylphenyl)succinyl-CoA <=> H+ + NADH + Benzoylsuccinyl-CoA  (cytosol)
   Genes: NC_022997_1_2403866_2401920

40. 4-coumarate:CoA ligase (AMP-forming), EC 6.2.1.12
   ATP + CoA + 5-Hydroxyferulate => AMP + PPi + 5-Hydroxyferuloyl-CoA  (cytosol)

41. (S)-3-hydroxyacyl-CoA:NAD+ oxidoreductase, EC 1.1.1.35
   H+ + NADH + 3-Oxoadipyl-CoA => NAD + (3S)-3-Hydroxyadipyl-CoA  (cytosol)
   Genes: NC_022997_1_2403866_2401920

42. 3-hydroxy-5-methylhex-4-enoyl-CoA:NAD+ oxidoreductase, EC 1.1.1.35
   NAD + 3-Hydroxy-5-methylhex-4-enoyl-CoA <=> H+ + NADH + 5-Methyl-3-oxo-4-hexenoyl-CoA  (cytosol)
   Genes: NC_022997_1_2403866_2401920

43. 3-hydroxyacyl-CoA dehydrogenase (3-oxooctadecanoyl-CoA), EC 1.1.1.35
   NAD + (S)-3-Hydroxyoctadecanoyl-CoA => H+ + NADH + 3-Oxostearoyl-CoA  (cytosol)
   Genes: NC_022997_1_2403866_2401920

44. 3-ketoacyl-CoA thiolase, EC 2.3.1.9, 2.3.1.16
   CoA + 3-Oxostearoyl-CoA => H+ + Acetyl-CoA + Palmitoyl-CoA  (cytosol)
   Genes: NC_022997_1_2401796_2400543

45. 3-Hydroxy-2-methylpropanoate:NAD+ oxidoreductase, EC 1.1.1.35
   NAD + (2R)-3-hydroxy-2-methylpropanoate <=> H+ + NADH + (2S)-2-methyl-3-oxopropanoate  (cytosol)
   Genes: NC_022997_1_2403866_2401920

Subsystem: 4-hydroxybenzoate biosynthesis III (plants)